A KEGG organism pathway
Organism: Klebsiella michiganensis E718 (Prokaryotes > Bacteria > Enterobacteria > Klebsiella) (part 1 of 2)
Projected from a reference pathway through KEGG orthologs, so not all of it need apply to this organism.

Reaction sequence 1:
1. L-Glutamate => L-Glutamyl-tRNA(Glu). tRNA(Glu) + L-Glutamate + ATP <=> L-Glutamyl-tRNA(Glu) + Diphosphate + AMP (R05578, EC 6.1.1.17). Catalysed by glutamyl-tRNA synthetase: A225_4262.
2. L-Glutamyl-tRNA(Glu) => (S)-4-Amino-5-oxopentanoate. L-Glutamyl-tRNA(Glu) + NADPH + H+ <=> (S)-4-Amino-5-oxopentanoate + tRNA(Glu) + NADP+ (R04109, EC 1.2.1.70). Catalysed by glutamyl-tRNA reductase: A225_3526.
3. (S)-4-Amino-5-oxopentanoate => 5-Aminolevulinate. 5-Aminolevulinate <=> (S)-4-Amino-5-oxopentanoate (R02272, EC 5.4.3.8). Catalysed by glutamate-1-semialdehyde 2,1-aminomutase: A225_0983.
4. 5-Aminolevulinate => Porphobilinogen. 2 5-Aminolevulinate <=> Porphobilinogen + 2 H2O (R00036, EC 4.2.1.24). Catalysed by porphobilinogen synthase: A225_1191.
5. Porphobilinogen => Hydroxymethylbilane. 4 Porphobilinogen + H2O <=> Hydroxymethylbilane + 4 Ammonia (R00084, EC 2.5.1.61). Catalysed by hydroxymethylbilane synthase: A225_0172.
6. Hydroxymethylbilane => Uroporphyrinogen III. Hydroxymethylbilane <=> Uroporphyrinogen III + H2O (R03165, EC 4.2.1.75). Catalysed by uroporphyrinogen-III synthase: A225_0171.
7. Uroporphyrinogen III => Coproporphyrinogen III. Uroporphyrinogen III <=> Coproporphyrinogen III + 4 CO2 (R03197, EC 4.1.1.37). Catalysed by uroporphyrinogen decarboxylase: A225_0255.
8. Coproporphyrinogen III => Protoporphyrinogen IX. Coproporphyrinogen III + Oxygen <=> Protoporphyrinogen IX + 2 CO2 + 2 H2O (R03220, EC 1.3.3.3). Catalysed by coproporphyrinogen III oxidase: A225_4296. Alternatively: Coproporphyrinogen III + 2 S-Adenosyl-L-methionine <=> Protoporphyrinogen IX + 2 CO2 + 2 L-Methionine + 2 5'-Deoxyadenosine (R06895, EC 1.3.98.3). Catalysed by oxygen-independent coproporphyrinogen III oxidase: A225_0004.
9. Protoporphyrinogen IX => Protoporphyrin. Protoporphyrinogen IX + 3 Quinone <=> Protoporphyrin + 3 Hydroquinone (R09489, EC 1.3.5.3). Catalysed by menaquinone-dependent protoporphyrinogen oxidase: A225_0220.
10. Protoporphyrin => Heme. Protoporphyrin + Fe2+ <=> Heme + 2 H+ (R00310, EC 4.98.1.1). Catalysed by protoporphyrin/coproporphyrin ferrochelatase: A225_1340.

Reaction sequence 2:
1. Cob(II)yrinate a,c diamide => Adenosyl cobyrinate a,c diamide. 2 ATP + 2 Cob(II)yrinate a,c diamide + [Reduced NADPH---hemoprotein reductase] <=> 2 Triphosphate + 2 Adenosyl cobyrinate a,c diamide + [Oxidized NADPH---hemoprotein reductase] (R12184, EC 2.5.1.17). Catalysed by cob(I)alamin adenosyltransferase: A225_1750, A225_2532.
2. Adenosyl cobyrinate a,c diamide => Adenosyl cobyrinate hexaamide. Adenosyl cobyrinate a,c diamide + 4 L-Glutamine + 4 ATP + 4 H2O <=> Adenosyl cobyrinate hexaamide + 4 L-Glutamate + 4 Orthophosphate + 4 ADP (R05225, EC 6.3.5.10). Catalysed by adenosylcobyric acid synthase: A225_4734.
3. Adenosyl cobyrinate hexaamide => Adenosyl cobinamide. ATP + Adenosyl cobyrinate hexaamide + (R)-1-Aminopropan-2-ol <=> ADP + Orthophosphate + Adenosyl cobinamide (R07302, EC 6.3.1.10). Catalysed by adenosylcobinamide-phosphate synthase: A225_4749.
4. Adenosyl cobinamide => Adenosyl cobinamide phosphate. Adenosyl cobinamide + ATP <=> Adenosyl cobinamide phosphate + ADP (R05221, EC 2.7.1.156). Catalysed by adenosylcobinamide kinase / adenosylcobinamide-phosphate guanylyltransferase: A225_4733. Alternatively: Adenosyl cobinamide + GTP <=> Adenosyl cobinamide phosphate + GDP (R06558, EC 2.7.1.156). Catalysed by adenosylcobinamide kinase / adenosylcobinamide-phosphate guanylyltransferase: A225_4733.
Alternative to steps 3-4: Adenosyl cobyrinate hexaamide => Adenosyl cobinamide phosphate. Adenosyl cobyrinate hexaamide + D-1-Aminopropan-2-ol O-phosphate + ATP <=> Adenosyl cobinamide phosphate + ADP + Orthophosphate (R06529, EC 6.3.1.10). Catalysed by adenosylcobinamide-phosphate synthase: A225_4749.
5. Adenosyl cobinamide phosphate => Adenosine-GDP-cobinamide. Adenosyl cobinamide phosphate + GTP <=> Adenosine-GDP-cobinamide + Diphosphate (R05222, EC 2.7.7.62). Catalysed by adenosylcobinamide kinase / adenosylcobinamide-phosphate guanylyltransferase: A225_4733.
6. New starting compound: Dimethylbenzimidazole => N1-(5-Phospho-alpha-D-ribosyl)-5,6-dimethylbenzimidazole. Nicotinate D-ribonucleotide + Dimethylbenzimidazole <=> Nicotinate + N1-(5-Phospho-alpha-D-ribosyl)-5,6-dimethylbenzimidazole + H+ (R04148, EC 2.4.2.21). Catalysed by nicotinate-nucleotide--dimethylbenzimidazole phosphoribosyltransferase: A225_4732.
7. N1-(5-Phospho-alpha-D-ribosyl)-5,6-dimethylbenzimidazole => alpha-Ribazole. N1-(5-Phospho-alpha-D-ribosyl)-5,6-dimethylbenzimidazole + H2O <=> alpha-Ribazole + Orthophosphate (R04594, EC 3.1.3.73). Catalysed by alpha-ribazole phosphatase: A225_1668.
8. Adenosine-GDP-cobinamide + alpha-Ribazole => Cobamide coenzyme. Cobamide coenzyme + GMP <=> Adenosine-GDP-cobinamide + alpha-Ribazole (R05223, EC 2.7.8.26). Catalysed by adenosylcobinamide-GDP ribazoletransferase: A225_3824.

Reaction sequence 3:
1. Malonyl-[acyl-carrier protein] => Malonyl-[acp] methyl ester. S-Adenosyl-L-methionine + Malonyl-[acyl-carrier protein] <=> S-Adenosyl-L-homocysteine + Malonyl-[acp] methyl ester (R09543, EC 2.1.1.197). Catalysed by malonyl-CoA O-methyltransferase: A225_1814.
2. Malonyl-[acp] methyl ester => 3-Ketoglutaryl-[acp] methyl ester. Malonyl-[acp] methyl ester + Malonyl-[acyl-carrier protein] <=> 3-Ketoglutaryl-[acp] methyl ester + CO2 + Acyl-carrier protein (R10115, EC 2.3.1.179, 2.3.1.41). Catalysed by 3-oxoacyl-[acyl-carrier-protein] synthase I: A225_4223, A225_5472; 3-oxoacyl-[acyl-carrier-protein] synthase II: A225_2313, A225_4631, A225_5475.
3. 3-Ketoglutaryl-[acp] methyl ester => 3-Hydroxyglutaryl-[acp] methyl ester. 3-Ketoglutaryl-[acp] methyl ester + NADPH + H+ <=> 3-Hydroxyglutaryl-[acp] methyl ester + NADP+ (R10116, EC 1.1.1.100). Catalysed by 3-oxoacyl-[acyl-carrier protein] reductase: A225_2128, A225_2311, A225_3057, A225_4628, A225_4873, A225_5474.
4. 3-Hydroxyglutaryl-[acp] methyl ester => Enoylglutaryl-[acp] methyl ester. 3-Hydroxyglutaryl-[acp] methyl ester <=> Enoylglutaryl-[acp] methyl ester + H2O (R10117, EC 4.2.1.59). Catalysed by 3-hydroxyacyl-[acyl-carrier-protein] dehydratase: A225_1010.
5. Enoylglutaryl-[acp] methyl ester => Glutaryl-[acp] methyl ester. Enoylglutaryl-[acp] methyl ester + NADPH + H+ <=> Glutaryl-[acp] methyl ester + NADP+ (R10118, EC 1.3.1.10). Catalysed by enoyl-[acyl-carrier protein] reductase I: A225_2551.
6. Glutaryl-[acp] methyl ester => 3-Ketopimeloyl-[acp] methyl ester. Glutaryl-[acp] methyl ester + Malonyl-[acyl-carrier protein] <=> 3-Ketopimeloyl-[acp] methyl ester + CO2 + Acyl-carrier protein (R10119, EC 2.3.1.179, 2.3.1.41). Catalysed by 3-oxoacyl-[acyl-carrier-protein] synthase I: A225_4223, A225_5472; 3-oxoacyl-[acyl-carrier-protein] synthase II: A225_2313, A225_4631, A225_5475.
7. 3-Ketopimeloyl-[acp] methyl ester => 3-Hydroxypimeloyl-[acp] methyl ester. 3-Ketopimeloyl-[acp] methyl ester + NADPH + H+ <=> 3-Hydroxypimeloyl-[acp] methyl ester + NADP+ (R10120, EC 1.1.1.100). Catalysed by 3-oxoacyl-[acyl-carrier protein] reductase: A225_2128, A225_2311, A225_3057, A225_4628, A225_4873, A225_5474.
8. 3-Hydroxypimeloyl-[acp] methyl ester => Enoylpimeloyl-[acp] methyl ester. 3-Hydroxypimeloyl-[acp] methyl ester <=> Enoylpimeloyl-[acp] methyl ester + H2O (R10121, EC 4.2.1.59). Catalysed by 3-hydroxyacyl-[acyl-carrier-protein] dehydratase: A225_1010.
9. Enoylpimeloyl-[acp] methyl ester => Pimeloyl-[acyl-carrier protein] methyl ester. Enoylpimeloyl-[acp] methyl ester + NADPH + H+ <=> Pimeloyl-[acyl-carrier protein] methyl ester + NADP+ (R10122, EC 1.3.1.10). Catalysed by enoyl-[acyl-carrier protein] reductase I: A225_2551.
10. Pimeloyl-[acyl-carrier protein] methyl ester => Pimeloyl-[acyl-carrier protein]. Pimeloyl-[acyl-carrier protein] methyl ester + H2O <=> Pimeloyl-[acyl-carrier protein] + Methanol (R09725, EC 3.1.1.85). Catalysed by pimeloyl-[acyl-carrier protein] methyl ester esterase: A225_5513.

Reaction sequence 4:
1. GTP => 2,5-Diamino-6-(5-phospho-D-ribosylamino)pyrimidin-4(3H)-one. GTP + 4 H2O <=> Formate + 2,5-Diamino-6-(5-phospho-D-ribosylamino)pyrimidin-4(3H)-one + 2 Orthophosphate (R00425, EC 3.5.4.25). Catalysed by GTP cyclohydrolase II: A225_2540.
2. 2,5-Diamino-6-(5-phospho-D-ribosylamino)pyrimidin-4(3H)-one => 5-Amino-6-(5'-phosphoribosylamino)uracil. 2,5-Diamino-6-(5-phospho-D-ribosylamino)pyrimidin-4(3H)-one + H2O <=> 5-Amino-6-(5'-phosphoribosylamino)uracil + Ammonia (R03459, EC 3.5.4.26). Catalysed by diaminohydroxyphosphoribosylaminopyrimidine deaminase / 5-amino-6-(5-phosphoribosylamino)uracil reductase: A225_1245.
3. 5-Amino-6-(5'-phosphoribosylamino)uracil => 5-Amino-6-(5'-phospho-D-ribitylamino)uracil. 5-Amino-6-(5'-phospho-D-ribitylamino)uracil + NADP+ <=> 5-Amino-6-(5'-phosphoribosylamino)uracil + NADPH + H+ (R03458, EC 1.1.1.193). Catalysed by diaminohydroxyphosphoribosylaminopyrimidine deaminase / 5-amino-6-(5-phosphoribosylamino)uracil reductase: A225_1245.
4. 5-Amino-6-(5'-phospho-D-ribitylamino)uracil => 5-Amino-6-(1-D-ribitylamino)uracil. 5-Amino-6-(5'-phospho-D-ribitylamino)uracil + H2O <=> 5-Amino-6-(1-D-ribitylamino)uracil + Orthophosphate (R07280, EC 3.1.3.104). Catalysed by FMN hydrolase / 5-amino-6-(5-phospho-D-ribitylamino)uracil phosphatase: A225_1970; FMN hydrolase / 5-amino-6-(5-phospho-D-ribitylamino)uracil phosphatase: A225_0184.
5. New starting compound: D-Ribulose 5-phosphate => L-3,4-Dihydroxybutan-2-one 4-phosphate. D-Ribulose 5-phosphate <=> L-3,4-Dihydroxybutan-2-one 4-phosphate + Formate (R07281, EC 4.1.99.12). Catalysed by 3,4-dihydroxy 2-butanone 4-phosphate synthase: A225_5055.
6. 5-Amino-6-(1-D-ribitylamino)uracil + L-3,4-Dihydroxybutan-2-one 4-phosphate => 6,7-Dimethyl-8-(D-ribityl)lumazine. 5-Amino-6-(1-D-ribitylamino)uracil + L-3,4-Dihydroxybutan-2-one 4-phosphate <=> 6,7-Dimethyl-8-(D-ribityl)lumazine + 2 H2O + Orthophosphate (R04457, EC 2.5.1.78). Catalysed by 6,7-dimethyl-8-ribityllumazine synthase: A225_1246.
7. 6,7-Dimethyl-8-(D-ribityl)lumazine => Riboflavin. 2 6,7-Dimethyl-8-(D-ribityl)lumazine <=> Riboflavin + 5-Amino-6-(1-D-ribitylamino)uracil (R00066, EC 2.5.1.9). Catalysed by riboflavin synthase: A225_3306.
8. Riboflavin => FMN. ATP + Riboflavin <=> ADP + FMN (R00549, EC 2.7.1.26). Catalysed by riboflavin kinase / FMN adenylyltransferase: A225_0811.
9. FMN => FAD. ATP + FMN <=> Diphosphate + FAD (R00161, EC 2.7.7.2). Catalysed by riboflavin kinase / FMN adenylyltransferase: A225_0811.

Reaction sequence 5:
1. Chorismate <=> Isochorismate (R01717, EC 5.4.4.2). Catalysed by menaquinone-specific isochorismate synthase: A225_4157.
2. Isochorismate => 2-Succinyl-5-enolpyruvyl-6-hydroxy-3-cyclohexene-1-carboxylate. Isochorismate + 2-Oxoglutarate <=> 2-Succinyl-5-enolpyruvyl-6-hydroxy-3-cyclohexene-1-carboxylate + CO2 (R08165, EC 2.2.1.9). Catalysed by 2-succinyl-5-enolpyruvyl-6-hydroxy-3-cyclohexene-1-carboxylate synthase: A225_4156.
3. 2-Succinyl-5-enolpyruvyl-6-hydroxy-3-cyclohexene-1-carboxylate => (1R,6R)-6-Hydroxy-2-succinylcyclohexa-2,4-diene-1-carboxylate. 2-Succinyl-5-enolpyruvyl-6-hydroxy-3-cyclohexene-1-carboxylate <=> (1R,6R)-6-Hydroxy-2-succinylcyclohexa-2,4-diene-1-carboxylate + Pyruvate (R08166, EC 4.2.99.20). Catalysed by 2-succinyl-6-hydroxy-2,4-cyclohexadiene-1-carboxylate synthase: A225_4155.
4. (1R,6R)-6-Hydroxy-2-succinylcyclohexa-2,4-diene-1-carboxylate => 2-Succinylbenzoate. 2-Succinylbenzoate + H2O <=> (1R,6R)-6-Hydroxy-2-succinylcyclohexa-2,4-diene-1-carboxylate (R04031, EC 4.2.1.113). Catalysed by o-succinylbenzoate synthase: A225_4153.
5. 2-Succinylbenzoate => 2-Succinylbenzoyl-CoA. ATP + 2-Succinylbenzoate + CoA <=> AMP + Diphosphate + 2-Succinylbenzoyl-CoA (R04030, EC 6.2.1.26). Catalysed by o-succinylbenzoate---CoA ligase: A225_4152.
6. 2-Succinylbenzoyl-CoA => 1,4-Dihydroxy-2-naphthoyl-CoA. 2-Succinylbenzoyl-CoA <=> 1,4-Dihydroxy-2-naphthoyl-CoA + H2O (R07263, EC 4.1.3.36). Catalysed by naphthoate synthase: A225_4154.
7. 1,4-Dihydroxy-2-naphthoyl-CoA => 1,4-Dihydroxy-2-naphthoate. 1,4-Dihydroxy-2-naphthoyl-CoA + H2O <=> 1,4-Dihydroxy-2-naphthoate + CoA (R07262, EC 3.1.2.28). Catalysed by 1,4-dihydroxy-2-naphthoyl-CoA hydrolase: A225_3445.
8. 1,4-Dihydroxy-2-naphthoate + all-trans-Polyprenyl diphosphate => Demethylmenaquinol. all-trans-Polyprenyl diphosphate + 1,4-Dihydroxy-2-naphthoate <=> Demethylmenaquinol + Diphosphate + CO2 (R10757, EC 2.5.1.74). Catalysed by 1,4-dihydroxy-2-naphthoate polyprenyltransferase: A225_0092.
9. Demethylmenaquinol => Menaquinol. Demethylmenaquinol + S-Adenosyl-L-methionine <=> Menaquinol + S-Adenosyl-L-homocysteine (R09736, EC 2.1.1.163). Catalysed by demethylmenaquinone methyltransferase / 2-methoxy-6-polyprenyl-1,4-benzoquinol methylase: A225_0204.

Reaction sequence 6:
1. Chorismate <=> 4-Hydroxybenzoate. 4-Hydroxybenzoate + Pyruvate <=> Chorismate (R01302, EC 4.1.3.40). Catalysed by chorismate lyase: A225_0313.
2. 4-Hydroxybenzoate + all-trans-Polyprenyl diphosphate => 4-Hydroxy-3-polyprenylbenzoate. all-trans-Polyprenyl diphosphate + 4-Hydroxybenzoate <=> 4-Hydroxy-3-polyprenylbenzoate + Diphosphate (R05000, EC 2.5.1.39). Catalysed by 4-hydroxybenzoate polyprenyltransferase: A225_0314.
3. 4-Hydroxy-3-polyprenylbenzoate => 2-Polyprenylphenol. 2-Polyprenylphenol + CO2 <=> 4-Hydroxy-3-polyprenylbenzoate (R04985, EC 4.1.1.98). Catalysed by 4-hydroxy-3-polyprenylbenzoate decarboxylase: A225_0212; flavin prenyltransferase: A225_4211, A225_4651, A225_4909.
4. 2-Polyprenylphenol => 2-Polyprenyl-6-hydroxyphenol. 2-Polyprenylphenol + NADPH + H+ + Oxygen <=> 2-Polyprenyl-6-hydroxyphenol + NADP+ + H2O (R08768, EC 1.14.13.240). Catalysed by 2-polyprenylphenol 6-hydroxylase: A225_4937.
5. 2-Polyprenyl-6-hydroxyphenol => 2-Polyprenyl-6-methoxyphenol. 2-Polyprenyl-6-hydroxyphenol + S-Adenosyl-L-methionine <=> 2-Polyprenyl-6-methoxyphenol + S-Adenosyl-L-homocysteine (R08769, EC 2.1.1.222). Catalysed by 2-polyprenyl-6-hydroxyphenyl methylase / 3-demethylubiquinone-9 3-methyltransferase: A225_4126.
6. 2-Polyprenyl-6-methoxyphenol => 2-Methoxy-6-all-trans-polyprenyl-1,4-benzoquinol. 2-Polyprenyl-6-methoxyphenol + Oxygen <=> 2-Methoxy-6-all-trans-polyprenyl-1,4-benzoquinol + H2O (R12658, EC 1.14.13.-). Catalysed by 2-octaprenyl-6-methoxyphenol hydroxylase: A225_4938.
7. 2-Methoxy-6-all-trans-polyprenyl-1,4-benzoquinol => 5-Methoxy-2-methyl-3-(all-trans-polyprenyl)benzene-1,4-diol. S-Adenosyl-L-methionine + 2-Methoxy-6-all-trans-polyprenyl-1,4-benzoquinol <=> S-Adenosyl-L-homocysteine + 5-Methoxy-2-methyl-3-(all-trans-polyprenyl)benzene-1,4-diol (R09737, EC 2.1.1.201). Catalysed by demethylmenaquinone methyltransferase / 2-methoxy-6-polyprenyl-1,4-benzoquinol methylase: A225_0204.
8. 5-Methoxy-2-methyl-3-(all-trans-polyprenyl)benzene-1,4-diol => 3-Demethylubiquinol. 5-Methoxy-2-methyl-3-(all-trans-polyprenyl)benzene-1,4-diol + Reduced acceptor + Oxygen <=> 3-Demethylubiquinol + Acceptor + H2O (R12067, EC 1.14.99.60). Catalysed by 3-demethoxyubiquinol 3-hydroxylase: A225_1685.
9. 3-Demethylubiquinol => Ubiquinol. S-Adenosyl-L-methionine + 3-Demethylubiquinol <=> S-Adenosyl-L-homocysteine + Ubiquinol (R12657, EC 2.1.1.64). Catalysed by 2-polyprenyl-6-hydroxyphenyl methylase / 3-demethylubiquinone-9 3-methyltransferase: A225_4126.

Reaction sequence 7 (genes listed for only part of it):
1. GTP => Formamidopyrimidine nucleoside triphosphate. GTP + H2O <=> Formamidopyrimidine nucleoside triphosphate (R00428, EC 3.5.4.16). Catalysed by GTP cyclohydrolase IA: A225_4050.
2. Formamidopyrimidine nucleoside triphosphate => 2,5-Diaminopyrimidine nucleoside triphosphate. Formamidopyrimidine nucleoside triphosphate + H2O <=> 2,5-Diaminopyrimidine nucleoside triphosphate + Formate (R05046, EC 3.5.4.16). Catalysed by GTP cyclohydrolase IA: A225_4050.
3. 2,5-Diaminopyrimidine nucleoside triphosphate <=> 2,5-Diamino-6-(5'-triphosphoryl-3',4'-trihydroxy-2'-oxopentyl)-amino-4-oxopyrimidine (R05048, EC 3.5.4.16). Catalysed by GTP cyclohydrolase IA: A225_4050.
4. 2,5-Diamino-6-(5'-triphosphoryl-3',4'-trihydroxy-2'-oxopentyl)-amino-4-oxopyrimidine => 7,8-Dihydroneopterin 3'-triphosphate. 7,8-Dihydroneopterin 3'-triphosphate + H2O <=> 2,5-Diamino-6-(5'-triphosphoryl-3',4'-trihydroxy-2'-oxopentyl)-amino-4-oxopyrimidine (R04639, EC 3.5.4.16). Catalysed by GTP cyclohydrolase IA: A225_4050.
5. 7,8-Dihydroneopterin 3'-triphosphate => Dihydroneopterin phosphate. 7,8-Dihydroneopterin 3'-triphosphate + H2O <=> Dihydroneopterin phosphate + Diphosphate (R04638, EC 3.6.1.67). Catalysed by dihydroneopterin triphosphate diphosphatase: A225_3681.
6. Dihydroneopterin phosphate => 7,8-Dihydroneopterin. Reaction R04621. No gene is listed for this step.
Alternative to steps 5-6: 7,8-Dihydroneopterin 3'-triphosphate => 7,8-Dihydroneopterin. 7,8-Dihydroneopterin 3'-triphosphate + 3 H2O <=> 7,8-Dihydroneopterin + 3 Orthophosphate (R04620, EC 3.1.3.1). Catalysed by alkaline phosphatase: A225_1206.
7. 7,8-Dihydroneopterin => 6-(Hydroxymethyl)-7,8-dihydropterin. 7,8-Dihydroneopterin <=> Glycolaldehyde + 6-(Hydroxymethyl)-7,8-dihydropterin (R03504, EC 4.1.2.25). Catalysed by 7,8-dihydroneopterin aldolase/epimerase/oxygenase: A225_5064.
8. 6-(Hydroxymethyl)-7,8-dihydropterin => 6-Hydroxymethyl-7,8-dihydropterin diphosphate. ATP + 6-(Hydroxymethyl)-7,8-dihydropterin <=> AMP + 6-Hydroxymethyl-7,8-dihydropterin diphosphate (R03503, EC 2.7.6.3). Catalysed by 2-amino-4-hydroxy-6-hydroxymethyldihydropteridine diphosphokinase: A225_0954.
9. From the product of step 7: 6-(Hydroxymethyl)-7,8-dihydropterin => Dihydropteroate. 6-(Hydroxymethyl)-7,8-dihydropterin + 4-Aminobenzoate <=> Dihydropteroate + H2O (R03066, EC 2.5.1.15). Catalysed by dihydropteroate synthase: A225_5193.
10. From the product of step 8: 6-Hydroxymethyl-7,8-dihydropterin diphosphate => Dihydropteroate. 6-Hydroxymethyl-7,8-dihydropterin diphosphate + 4-Aminobenzoate <=> Diphosphate + Dihydropteroate (R03067, EC 2.5.1.15). Catalysed by dihydropteroate synthase: A225_5193.
11. Dihydropteroate => Dihydrofolate. ATP + Dihydropteroate + L-Glutamate <=> ADP + Orthophosphate + Dihydrofolate (R02237, EC 6.3.2.12, 6.3.2.17). Catalysed by dihydrofolate synthase / folylpolyglutamate synthase: A225_4215.
12. Dihydrofolate <=> Tetrahydrofolate. Tetrahydrofolate + NAD+ <=> Dihydrofolate + NADH + H+ (R00936, EC 1.5.1.3). Catalysed by dihydrofolate reductase: A225_0844. Alternatively: Tetrahydrofolate + NADP+ <=> Dihydrofolate + NADPH + H+ (R00939, EC 1.5.1.3). Catalysed by dihydrofolate reductase: A225_0844.

Reaction sequence 8 (genes listed for only part of it):
1. Sulfur-carrier protein => Adenylyl-[sulfur-carrier protein]. Sulfur-carrier protein + ATP <=> Adenylyl-[sulfur-carrier protein] + Diphosphate (R07459, EC 2.7.7.73). Catalysed by sulfur carrier protein ThiS adenylyltransferase: A225_0250.
2. Adenylyl-[sulfur-carrier protein] => Thiocarboxy-[sulfur-carrier protein]. [Enzyme]-S-sulfanylcysteine + Adenylyl-[sulfur-carrier protein] + Reduced acceptor <=> AMP + Thiocarboxy-[sulfur-carrier protein] + [Enzyme]-cysteine + Acceptor (R07461, EC 2.8.1.4). Catalysed by tRNA uracil 4-sulfurtransferase: A225_1254.
3. New starting compound: L-Tyrosine => Iminoglycine. L-Tyrosine + S-Adenosyl-L-methionine + Reduced acceptor <=> Iminoglycine + 4-Cresol + 5'-Deoxyadenosine + L-Methionine + Acceptor (R10246, EC 4.1.99.19). Catalysed by 2-iminoacetate synthase: A225_0247.
4. 1-Deoxy-D-xylulose 5-phosphate + Iminoglycine + Thiocarboxy-[sulfur-carrier protein] => 2-[(2R,5Z)-2-Carboxy-4-methylthiazol-5(2H)-ylidene]ethyl phosphate. 1-Deoxy-D-xylulose 5-phosphate + Iminoglycine + Thiocarboxy-[sulfur-carrier protein] <=> 2-[(2R,5Z)-2-Carboxy-4-methylthiazol-5(2H)-ylidene]ethyl phosphate + Sulfur-carrier protein + 2 H2O (R10247, EC 2.8.1.10). Catalysed by thiazole synthase: A225_0248.
5. 2-[(2R,5Z)-2-Carboxy-4-methylthiazol-5(2H)-ylidene]ethyl phosphate => 2-(2-Carboxy-4-methylthiazol-5-yl)ethyl phosphate. Reaction R09977. No gene is listed for this step.
6. New starting compound: Aminoimidazole ribotide => 4-Amino-2-methyl-5-(phosphooxymethyl)pyrimidine. Aminoimidazole ribotide + S-Adenosyl-L-methionine <=> 4-Amino-2-methyl-5-(phosphooxymethyl)pyrimidine + 5'-Deoxyadenosine + L-Methionine + Formate + CO (R03472, EC 4.1.99.17). Catalysed by phosphomethylpyrimidine synthase: A225_0252.
7. 4-Amino-2-methyl-5-(phosphooxymethyl)pyrimidine => 4-Amino-5-hydroxymethyl-2-methylpyrimidine diphosphate. ATP + 4-Amino-2-methyl-5-(phosphooxymethyl)pyrimidine <=> ADP + 4-Amino-5-hydroxymethyl-2-methylpyrimidine diphosphate (R04509, EC 2.7.4.7). Catalysed by hydroxymethylpyrimidine/phosphomethylpyrimidine kinase: A225_3992.
8. 4-Amino-5-hydroxymethyl-2-methylpyrimidine diphosphate + 2-(2-Carboxy-4-methylthiazol-5-yl)ethyl phosphate => Thiamin monophosphate. 4-Amino-5-hydroxymethyl-2-methylpyrimidine diphosphate + 2-(2-Carboxy-4-methylthiazol-5-yl)ethyl phosphate <=> Thiamin monophosphate + Diphosphate + CO2 (R10712, EC 2.5.1.3). Catalysed by thiamine-phosphate pyrophosphorylase: A225_0251.
9. Thiamin monophosphate => Thiamin diphosphate. ATP + Thiamin monophosphate <=> ADP + Thiamin diphosphate (R00617, EC 2.7.4.16). Catalysed by thiamine-monophosphate kinase: A225_1248.

Reaction sequence 9:
1. L-Glutamyl-tRNA(Glu) => (S)-4-Amino-5-oxopentanoate. Reaction R04109 (A225_3526), as in step 2 of reaction sequence 1.
2. (S)-4-Amino-5-oxopentanoate => 5-Aminolevulinate. Reaction R02272 (A225_0983), as in step 3 of reaction sequence 1.
3. 5-Aminolevulinate => Porphobilinogen. Reaction R00036 (A225_1191), as in step 4 of reaction sequence 1.
4. Porphobilinogen => Hydroxymethylbilane. Reaction R00084 (A225_0172), as in step 5 of reaction sequence 1.
5. Hydroxymethylbilane => Uroporphyrinogen III. Reaction R03165 (A225_0171), as in step 6 of reaction sequence 1.
6. Uroporphyrinogen III => Precorrin 2. 2 S-Adenosyl-L-methionine + Uroporphyrinogen III <=> 2 S-Adenosyl-L-homocysteine + Precorrin 2 (R03194, EC 2.1.1.107). Catalysed by uroporphyrin-III C-methyltransferase / precorrin-2 dehydrogenase / sirohydrochlorin ferrochelatase: A225_4669, A225_5376; uroporphyrin-III C-methyltransferase: A225_0170.
7. Precorrin 2 => Sirohydrochlorin. Precorrin 2 + NAD+ <=> Sirohydrochlorin + NADH + H+ (R03947, EC 1.3.1.76). Catalysed by uroporphyrin-III C-methyltransferase / precorrin-2 dehydrogenase / sirohydrochlorin ferrochelatase: A225_4669, A225_5376.
8. Sirohydrochlorin => Siroheme. Siroheme + 2 H+ <=> Fe2+ + Sirohydrochlorin (R02864, EC 4.99.1.4). Catalysed by uroporphyrin-III C-methyltransferase / precorrin-2 dehydrogenase / sirohydrochlorin ferrochelatase: A225_4669, A225_5376.

Reaction sequence 10:
1. Chorismate <=> 4-Hydroxybenzoate. Reaction R01302 (A225_0313), as in step 1 of reaction sequence 6.
2. 4-Hydroxybenzoate + all-trans-Polyprenyl diphosphate => 4-Hydroxy-3-polyprenylbenzoate. Reaction R05000 (A225_0314), as in step 2 of reaction sequence 6.
3. 4-Hydroxy-3-polyprenylbenzoate => 2-Polyprenylphenol. Reaction R04985 (A225_0212, A225_4211, A225_4651, A225_4909), as in step 3 of reaction sequence 6.
4. 2-Polyprenylphenol => 2-Polyprenyl-6-hydroxyphenol. 2-Polyprenylphenol + Prephenate + Acceptor <=> 2-Polyprenyl-6-hydroxyphenol + Phenylpyruvate + CO2 + Reduced acceptor (R13439, EC 1.97.1.15). Catalysed by 2-(all-trans-polyprenyl)phenol 6-hydroxylase (prephenate) UbiU: A225_5173; 2-(all-trans-polyprenyl)phenol 6-hydroxylase (prephenate) UbiV: A225_5174.
5. 2-Polyprenyl-6-hydroxyphenol => 2-Polyprenyl-6-methoxyphenol. Reaction R08769 (A225_4126), as in step 5 of reaction sequence 6.
6. 2-Polyprenyl-6-methoxyphenol => 2-Methoxy-6-all-trans-polyprenyl-1,4-benzoquinol. 2-Polyprenyl-6-methoxyphenol + Prephenate + Acceptor <=> 2-Methoxy-6-all-trans-polyprenyl-1,4-benzoquinol + Phenylpyruvate + CO2 + Reduced acceptor (R13440, EC 1.97.1.15). Catalysed by 2-(all-trans-polyprenyl)phenol 6-hydroxylase (prephenate) UbiU: A225_5173; 2-(all-trans-polyprenyl)phenol 6-hydroxylase (prephenate) UbiV: A225_5174.
7. 2-Methoxy-6-all-trans-polyprenyl-1,4-benzoquinol => 5-Methoxy-2-methyl-3-(all-trans-polyprenyl)benzene-1,4-diol. Reaction R09737 (A225_0204), as in step 7 of reaction sequence 6.
8. 5-Methoxy-2-methyl-3-(all-trans-polyprenyl)benzene-1,4-diol => 3-Demethylubiquinol. 5-Methoxy-2-methyl-3-(all-trans-polyprenyl)benzene-1,4-diol + Prephenate + Acceptor <=> 3-Demethylubiquinol + Phenylpyruvate + CO2 + Reduced acceptor (R13441, EC 1.97.1.15). Catalysed by 2-(all-trans-polyprenyl)phenol 6-hydroxylase (prephenate) UbiU: A225_5173; 2-(all-trans-polyprenyl)phenol 6-hydroxylase (prephenate) UbiV: A225_5174.
9. 3-Demethylubiquinol => Ubiquinol. Reaction R12657 (A225_4126), as in step 9 of reaction sequence 6.

Reaction sequence 11:
1. D-Erythrose 4-phosphate <=> 4-Phospho-D-erythronate. D-Erythrose 4-phosphate + NAD+ + H2O <=> 4-Phospho-D-erythronate + NADH + H+ (R01825, EC 1.2.1.72). Catalysed by D-erythrose 4-phosphate dehydrogenase: A225_4958.
2. 4-Phospho-D-erythronate <=> 2-Oxo-3-hydroxy-4-phosphobutanoate. 4-Phospho-D-erythronate + NAD+ <=> 2-Oxo-3-hydroxy-4-phosphobutanoate + NADH + H+ (R04210, EC 1.1.1.290). Catalysed by erythronate-4-phosphate dehydrogenase: A225_4220.

Name of this pathway: Biosynthesis of cofactors - Klebsiella michiganensis E718
KEGG pathway koe01240
Class: Pathway map
